One subsystem of AGORA2 Campylobacter coli 67 8, a genome-scale metabolic model of Campylobacter coli 67 8, version 2.01: 33 reactions and 20 genes.

reaction | equation | compartment | EC | gene rule | PMID
4-amino-4-deoxychorismate synthase | chorismate + L-glutamine => 4-amino-4-deoxychorismate + L-glutamate | cytosol | 2.6.1.85 | CCO7_RS05040 or hisC | -
4-aminobenzoate synthase | 4-amino-4-deoxychorismate => 4-Aminobenzoate + H+ + Pyruvate | cytosol | 4.1.3.38 | mltG | -
dihydropteroate synthase | 2-Amino-4-hydroxy-6-hydroxymethyl-7,8-dihydropteridine + 4-Aminobenzoate => Dihydropteroate + H2O | cytosol | 2.5.1.15 | - | -
dihydrofolate synthase | ATP + Dihydropteroate + L-glutamate => ADP + 7,8-Dihydrofolate + H+ + phosphate | cytosol | 6.3.2.12 | CCO7_RS06560 and CCO7_RS06560 | -
dihydrofolate reductase | 7,8-Dihydrofolate + NADP+ <=> Folate + NADPH | cytosol | 1.5.1.3 | - | -
tetrahydrofolate NAD oxidoreductase | 2 NAD+ + 5,6,7,8-Tetrahydrofolate <=> Folate + H+ + 2 NADH | cytosol | 1.5.1.3 | - | -
tetrahydrofolate NADP oxidoreductase, reversed | Folate + H+ + 2 NADPH => 2 NADP+ + 5,6,7,8-Tetrahydrofolate | cytosol | 1.5.1.3 | - | -
5-Formyltetrahydrofolate:L-glutamate N-formiminotransferase | 5-formyltetrahydrofolate(2-) + L-glutamate <=> H+ + N-Formyl-L-glutamate + 5,6,7,8-Tetrahydrofolate | cytosol | - | fmt or CCO7_RS07245 | -
Dihydrofolate Reductase | 7,8-Dihydrofolate + H+ + NADPH <=> NADP+ + 5,6,7,8-Tetrahydrofolate | cytosol | 1.5.1.3 | - | -
TetrahydrofolateL-glutamate gamma-ligase (ADP-forming) | ATP + L-glutamate + 5,6,7,8-Tetrahydrofolate => ADP + H+ + phosphate + Tetrahydrofolyl-[Glu](2) | cytosol | 6.3.2.17 | CCO7_RS06560 and CCO7_RS06560 | -
Formate-Tetrahydrofolate Ligase | ATP + Formate + 5,6,7,8-Tetrahydrofolate => 10-Formyltetrahydrofolate + ADP + phosphate | cytosol | 6.3.2.17 | - | -
Folylpolyglutamate Synthetase (10Fthf) | 10-Formyltetrahydrofolate + ATP + 4 L-glutamate => 10-formyltetrahydrofolate-[Glu](5) + ADP + 3 H2O + H+ + phosphate | cytosol | 6.3.2.17 | CCO7_RS06560 and CCO7_RS06560 | -
formyltetrahydrofolate deformylase | 10-Formyltetrahydrofolate + H2O => Formate + H+ + 5,6,7,8-Tetrahydrofolate | cytosol | 3.5.1.10 | purU or CCO7_RS03410 | -
Formate:dihydrofolate ligase (ADP-forming) | ATP + 7,8-Dihydrofolate + Formate <=> 10-Formyldihydrofolate + ADP + phosphate | cytosol | - | WP_002823974.1 | -
Glutamate formiminotransferase (EC 2.1.2.5) @ Glutamate formyltransferase | 5-Formiminotetrahydrofolate + L-glutamate <=> N-Formimidoyl-L-glutamate + H+ + 5,6,7,8-Tetrahydrofolate | cytosol | 2.1.2.5 | fmt or CCO7_RS07245 | -
Glycine Cleavage System | Glycine + NAD+ + 5,6,7,8-Tetrahydrofolate => CO2 + 5,10-Methylenetetrahydrofolate + NADH + Ammonium | cytosol | 2.1.2.10 | CCO7_RS00260 or WP_002778539.1 | -
methylenetetrahydrofolate reductase NADPH2 | 5-Methyltetrahydrofolate + NADP+ <=> 2 H+ + 5,10-Methylenetetrahydrofolate + NADPH | cytosol | 1.5.1.20 | CCO7_RS01550 | -
Methylenetetrahydrofolate Dehydrogenase (NADP) | 5,10-Methylenetetrahydrofolate + NADP+ <=> 5,10-Methenyltetrahydrofolate + NADPH | cytosol | 1.5.1.5 | - | -
aminomethyltransferase | 5-formyltetrahydrofolate(2-) + H+ <=> H2O + 5,10-Methenyltetrahydrofolate | cytosol | - | WP_002778539.1 or CCO7_RS00260 | -
Methenyltetrahydrofolate Cyclohydrolase | H2O + 5,10-Methenyltetrahydrofolate <=> 10-Formyltetrahydrofolate + H+ | cytosol | 3.5.4.9 | - | -
rxn03005 | N2-Formyl-N1-(5-phospho-D-ribosyl)glycinamide + 2 H+ + 5,6,7,8-Tetrahydrofolate <=> N1-(5-Phospho-D-ribosyl)glycinamide + H2O + 5,10-Methenyltetrahydrofolate | cytosol | - | CCO7_RS00260 or WP_002778539.1 | -
dihydropteroate synthase | 2-Amino-4-hydroxy-6-hydroxymethyl-7,8-dihydropteridine diphosphate + 4-Aminobenzoate => Dihydropteroate + Diphosphate | cytosol | 2.5.1.15 | - | -
alkaline phosphatase (Dihydroneopterin) | 7,8-dihydroneopterin 3-triphosphate(4-) + 3 H2O => Dihydroneopterin + 2 H+ + 3 phosphate | cytosol | 3.1.3.1 | - | -
dihydroneopterin aldolase | Dihydroneopterin => 2-Amino-4-hydroxy-6-hydroxymethyl-7,8-dihydropteridine + glycolaldehyde | cytosol | 4.1.2.25 | dba or WP_002804921.1 or CCO7_RS04990 or FOC43_RS05680 | -
2-amino-4-hydroxy-6-hydroxymethyldihydropteridine diphosphokinase | 2-Amino-4-hydroxy-6-hydroxymethyl-7,8-dihydropteridine + ATP => 2-Amino-4-hydroxy-6-hydroxymethyl-7,8-dihydropteridine diphosphate + AMP + H+ | cytosol | 2.7.6.3 | CCO7_RS01935 | -
Meso-diaminopimelate D-dehydrogenase | meso-2,6-Diaminoheptanedioate + H2O + NADP+ <=> H+ + L-2-Amino-6-oxopimelate + NADPH + Ammonium | cytosol | 1.4.1.16 | - | -
Dihydroneopterin triphosphate pyrophosphatase | 7,8-dihydroneopterin 3-triphosphate(4-) + H2O => Dihydroneopterin monophosphate + H+ + Diphosphate | cytosol | 3.6.1.- | - | -
Dihydroneopterin monophosphate dephosphorylase | Dihydroneopterin monophosphate + H2O => Dihydroneopterin + phosphate | cytosol | 3.6.1.- | - | -
5-Formethyltetrahydrofolate Cyclo-Ligase | 5-formyltetrahydrofolate(2-) + ATP => ADP + 5,10-Methenyltetrahydrofolate + phosphate | cytosol | 6.3.3.2 | FOC43_RS01605 or CCO7_RS01500 | -
GTP 7, 8-8, 9-Dihydrolase | GTP + H2O => Formamidopyrimidine nucleoside triphosphate | cytosol | 3.5.4.16 | CCO7_RS00225 | -
Formamidopyrimidine Nucleoside Triphosphate 7, 8-8, 9-Dihydrolase | Formamidopyrimidine nucleoside triphosphate + H2O => 2,5-Diaminopyrimidine nucleoside triphosphate + Formate + H+ | cytosol | 3.5.4.16 | CCO7_RS00225 | -
GTP 7, 8-8, 9-Dihydrolase | 2,5-Diaminopyrimidine nucleoside triphosphate => 2,5-Diamino-6-(5-triphosphoryl-3,4-trihydroxy-2-oxopentyl)- amino-4-oxopyrimidine | cytosol | 3.5.4.16 | CCO7_RS00225 | -
2-Amino-4-Hydroxy-6- (Erythro-1, 2, 3-Trihydroxypropyl) Dihydropteridine Triphosphate 7, 8-8, 9-Dihydrolase | 7,8-dihydroneopterin 3-triphosphate(4-) + H2O => 2,5-Diamino-6-(5-triphosphoryl-3,4-trihydroxy-2-oxopentyl)- amino-4-oxopyrimidine | cytosol | 3.5.4.16 | CCO7_RS00225 | -

Subsystem: Folate metabolism